Fischerella-sp-NIES-3754 (paromita98/RECONSTRUCTION-OF-GENOME-SCALE-METABOLIC-MODEL): 4-nitrotoluene degradation I
Organism: an organism or community that the file does not name
5 reactions and 8 genes.

1. Benzaldehyde:NAD+ oxidoreductase, EC 1.2.1.28
   H2O + NAD + Benzaldehyde <=> 2 H+ + NADH + Benzoate  (cytosol)
   Genes: NZ_AP017305_1_109127_107763 or NZ_AP017305_1_5547762_5546326 or NZ_AP017305_1_5583304_5581871
   KEGG R01419, R01486; MetaNetX MNXR96365

2. Gentisate aldehyde:NAD+ oxidoreductase, EC 1.2.1.29
   H2O + NAD + Gentisate aldehyde <=> 2 H+ + NADH + Gentisate  (cytosol)
   Genes: NZ_AP017305_1_5583292_5581853
   KEGG R02655; MetaNetX MNXR105348

3. 4-Hydroxyphenylacetaldehyde:NAD+ oxidoreductase, EC 1.2.1.53
   H2O + NAD + 4-Hydroxyphenylacetaldehyde <=> 2 H+ + NADH + 4-Hydroxyphenylacetate  (cytosol)
   Genes: NZ_AP017305_1_109127_107763 or NZ_AP017305_1_5583292_5581853
   MetaNetX MNXR95004

4. 3,4-Dihydroxyphenylacetaldehyde:NAD+ oxidoreductase, EC 1.2.1.3, 1.1.1.70
   H2O + NAD + Protocatechuatealdehyde <=> 2 H+ + NADH + Homoprotocatechuate  (cytosol)
   Genes: NZ_AP017305_1_109127_107772 or NZ_AP017305_1_1502088_1500733 or NZ_AP017305_1_2874649_2876100 or NZ_AP017305_1_5547849_5546341 or NZ_AP017305_1_5583292_5581853
   KEGG R03300; MetaNetX MNXR94831

5. p-cumic aldehyde:NAD+ oxidoreductase, EC 1.2.1.29
   H2O + NAD + Cuminaldehyde <=> 2 H+ + NADH + p-Cumate  (cytosol)
   Genes: NZ_AP017305_1_5583292_5581853
   KEGG R05235; MetaNetX MNXR109411

Genes: NZ_AP017305_1_109127_107763, NZ_AP017305_1_5547762_5546326, NZ_AP017305_1_5583304_5581871, NZ_AP017305_1_5583292_5581853, NZ_AP017305_1_109127_107772, NZ_AP017305_1_1502088_1500733, NZ_AP017305_1_2874649_2876100, NZ_AP017305_1_5547849_5546341